One subsystem of AAA028G02 (celawson87/reverseEcology), a genome-scale metabolic model of an organism or community that the file does not name: 5 reactions and 6 genes.
The model file names no subsystems; reactions are grouped by the subsystem or pathway that their identifiers have in BiGG, VMH, KEGG or MetaCyc, so a group may be only a fragment of its pathway.

- H2O + 4-(Phosphonooxy)-threonine -> Phosphate + H+ + 4-Hydroxy-L-threonine in the cytosol. O-Phospho-4-hydroxy-L-threonine phospho-lyase (adding water) (EC 4.2.3.1), encoded by AAA028G02_CDS_2663.
- H2O + O2 + Pyridoxamine phosphate -> NH3 + Pyridoxal phosphate + H2O2 in the cytosol. Pyridoxamine-5'-phosphate:oxygen oxidoreductase (deaminating) (EC 1.4.3.5), encoded by AAA028G02_CDS_2462 or AAA028G02_CDS_1837.
- L-Glutamine + Glyceraldehyde3-phosphate + D-Ribulose5-phosphate -> 3 H2O + Phosphate + Pyridoxal phosphate + L-Glutamate + 2 H+ in the cytosol. rxn05144, encoded by AAA028G02_CDS_2242 or AAA028G02_CDS_2243.
- 2-Oxoglutarate + 4-(Phosphonooxy)-threonine <-> L-Glutamate + 2-Oxo-3-hydroxy-4-phosphobutanoate in the cytosol. O-Phospho-4-hydroxy-L-threonine:2-oxoglutarate aminotransferase (EC 2.6.1.52), encoded by AAA028G02_CDS_1838.
- O2 + Pyridoxine phosphate -> Pyridoxal phosphate + H2O2 in the cytosol. Pyridoxine 5-phosphate:oxygen oxidoreductase (deaminating) (EC 1.4.3.5), encoded by AAA028G02_CDS_2462 or AAA028G02_CDS_1837.

Genes: AAA028G02_CDS_2663, AAA028G02_CDS_2462, AAA028G02_CDS_1837, AAA028G02_CDS_2242, AAA028G02_CDS_2243, AAA028G02_CDS_1838

Subsystem: Vitamin B6 metabolism